AGORA2 Salmonella enterica subsp enterica serovar Agona str 20 H 06: CoA synthesis
Organism: Salmonella enterica subsp enterica serovar Agona str 20 H 06
13 reactions and 12 genes.

1. ATP:Pantothenate 4-Phosphotransferase, EC 2.7.1.33
   ATP + pantetheine ⇌ ADP + H+ + Pantetheine 4-phosphate  (cytosol)
   Genes: 1265614.3.3180_7.peg

2. Phosphopantetheine Adenylyltransferase (Ec 2.7.7.3)
   ATP + H+ + Pantetheine 4-phosphate → Dephospho-CoA + Diphosphate  (cytosol)
   Genes: 1265614.3.3698_15.peg

3. Dephospho Coenzyme A Kinase, EC 2.7.1.24
   ATP + Dephospho-CoA → ADP + CoA + H+  (cytosol)
   Genes: 1265614.3.883_12.peg

4. 2 dehydropantoate formaldehyde lyase 3 methyl 2 oxobutanoate forming
   2-Dehydropantoate ⇌ 3-methyl-2-oxobutanoate + formaldehyde  (cytosol)
   Genes: SA20_RS28925

5. 3-methyl-2-oxobutanoate hydroxymethyltransferase, EC 2.1.2.11
   3-methyl-2-oxobutanoate + H2O + 5,10-Methylenetetrahydrofolate → 2-Dehydropantoate + 5,6,7,8-Tetrahydrofolate  (cytosol)
   Genes: 1265614.3.4170.peg

6. 2-dehydropantoate 2-reductase, EC 1.1.1.169
   2-Dehydropantoate + H+ + NADPH → NADP+ + (R)-Pantoate  (cytosol)
   Genes: 1265614.3.2903.peg or 1265614.3.3901.peg

7. pantothenate synthase, EC 6.3.2.1
   beta-alanine + ATP + (R)-Pantoate → AMP + H+ + (R)-Pantothenate + Diphosphate  (cytosol)
   Genes: 1265614.3.4171.peg

8. Pantothenate Kinase, EC 2.7.1.33
   ATP + (R)-Pantothenate → D-4-Phosphopantothenate + ADP + H+  (cytosol)
   Genes: 1265614.3.3180_7.peg

9. Phosphopantothenate-Cysteine Ligase, EC 6.3.2.-, 6.3.2.5
   D-4-Phosphopantothenate + ATP + L-cysteine → N-((R)-4-Phosphopantothenoyl)-L-cysteine + AMP + H+ + Diphosphate  (cytosol)
   Genes: SA20_RS23885

10. Phosphopantothenoylcysteine Decarboxylase, EC 4.1.1.36
   N-((R)-4-Phosphopantothenoyl)-L-cysteine + H+ → CO2 + Pantetheine 4-phosphate  (cytosol)
   Genes: 1265614.3.3693.peg

11. (R)-4-Phosphopantothenate:L-Cysteine Ligase Ec:6.3.2.5
   D-4-Phosphopantothenate + CTP + L-cysteine → N-((R)-4-Phosphopantothenoyl)-L-cysteine + CMP + H+ + Diphosphate  (cytosol)
   Genes: 1265614.3.3693.peg

12. acyl-carrier protein synthase, EC 2.7.8.7
   apoprotein + CoA → acyl carrier protein + H+ + adenosine 3,5-bismonophosphate(4-)  (cytosol)
   Genes: SA20_RS24800

13. [acyl-carrier-protein] phosphodiesterase, EC 3.1.4.14
   acyl carrier protein + H2O → apoprotein + H+ + Pantetheine 4-phosphate  (cytosol)
   Genes: SA20_RS20610